A KEGG organism pathway
Organism: Mycobacterium intracellulare subsp. chimaera (Prokaryotes > Bacteria > Actinomycetota > Mycobacterium)
Derived from the reference map by orthology, which does not show that the pathway is active here.

Reactions:
* 2,4-Diamino-6-nitrotoluene <=> 2,4-Diamino-6-hydroxylaminotoluene (R08034, EC 1.12.99.6). Catalysed by hydrogenase large subunit: AN480_28840; hydrogenase small subunit: AN480_28845; uptake hydrogenase small subunit: AN480_28665; uptake hydrogenase large subunit: AN480_28660.
* 2,4-Diamino-6-nitrotoluene => 4-Acetamido-2-amino-6-nitrotoluene. 2,4-Diamino-6-nitrotoluene + Acetyl-CoA <=> 4-Acetamido-2-amino-6-nitrotoluene + CoA (R08036, EC 2.3.1.5). Catalysed by arylamine N-acetyltransferase: AN480_02515.

This pathway is Nitrotoluene degradation - Mycobacterium intracellulare subsp. chimaera.
KEGG pathway mchi00633
Class: Metabolism > Xenobiotics biodegradation and metabolism
